One subsystem of 2702.93 (emmamglass/bacterialvaginosis_interactions), a genome-scale metabolic model of Gardnerella vaginalis: 58 reactions.
The model file names no subsystems; reactions are grouped by the subsystem or pathway that their identifiers have in BiGG, VMH, KEGG or MetaCyc, so a group may be only a fragment of its pathway.

1. Transport of dethiobiotin, mitochondrial
   Dethiobiotin [extracellular] <-> Dethiobiotin [cytosol]

2. Dicarboxylate/tricarboxylate carrier (akg:cit)
   2-Oxoglutarate [extracellular] + Citrate [extracellular] <-> 2-Oxoglutarate [cytosol] + Citrate [cytosol]

3. A-Ketoglutarate/Malate Translocator, Extracellular
   L-Malate [extracellular] + 2-Oxoglutarate [extracellular] <-> 2-Oxoglutarate [cytosol] + L-Malate [cytosol]

4. Nitrite Reductase, EC 1.7.2.2
   H+ [extracellular] + Nitrite [extracellular] + 3 methymenaquinol 7 [extracellular] <-> 3 methylmenaquinone 7 [cytosol] + 2 H2O [cytosol] + NH3 [cytosol]

5. Sulfite Reductase (methylmenaquinone)
   Sulfite [extracellular] + 3 methymenaquinol 7 [extracellular] <-> 3 H2O [cytosol] + H2S [cytosol] + 3 methylmenaquinone 7 [cytosol]

6. Co(III) Reductase: S. oneidensis
   methymenaquinol 7 [extracellular] + 2 Co3+ [extracellular] <-> 2 H+ [cytosol] + 2 Co2+ [cytosol] + methylmenaquinone 7 [cytosol]

7. cobalt (Co+2) transport out via proton antiport (periplasm)
   H+ [extracellular] + Co2+ [extracellular] <-> H+ [cytosol] + Co2+ [cytosol]

8. ATP phosphohydrolase (polar-amino-acid-importing)
   LL-2,6-Diaminopimelate [extracellular] + H2O [cytosol] + ATP [cytosol] -> ADP [cytosol] + Phosphate [cytosol] + H+ [cytosol] + LL-2,6-Diaminopimelate [cytosol]

9. electrogenic potassium:proton antiport
   K+ [extracellular] + 2 H+ [extracellular] <-> K+ [cytosol] + 2 H+ [cytosol]

10. Acyl-[acyl-carrier-protein] transporter, mitochondrial
   hexadecanoyl-acp [extracellular] <-> hexadecanoyl-acp [cytosol]

11. Trans-Rxnbwi-115486.Ce.Maizeexp.D-Ala-D-Ala_D-Ala-D-Ala
   Ala-Ala [extracellular] <-> Ala-Ala [cytosol]

12. Ferric Iron Updtake (Oxidizing), Plasma Membrane
   O2 [extracellular] + 4 Fe2+ [extracellular] + 4 H+ [extracellular] <-> 2 H2O [cytosol] + 4 fe3 [cytosol]

13. Dipeptide transport (gly-asn)
   gly-L-asn [extracellular] <-> gly-L-asn [cytosol]

14. Trans-Rxnbwi-115401.Ce.Maizeexp.Oh_Oh
   H2O [extracellular] <-> H2O [cytosol]

15. fatty acid peroxisomal transport
   tetracosanoate [extracellular] <-> tetracosanoate [cytosol]

16. fatty acid peroxisomal transport via ABC system
   Tetradecenoyl-CoA [extracellular] + H2O [extracellular] + ATP [cytosol] <-> Tetradecenoyl-CoA [cytosol] + ADP [cytosol] + Phosphate [cytosol] + H+ [cytosol]

17. LalaDgluMdapDala (pentapeptide) transport via diffusion (extracellular to periplasm)
   L-alanine-D-glutamate-meso-2,6-diaminoheptanedioate-D-alanine [extracellular] <-> L-alanine-D-glutamate-meso-2,6-diaminoheptanedioate-D-alanine [cytosol]

18. Quinolinate reversible mitochondrial transport
   Quinolinate [extracellular] <-> Quinolinate [cytosol]

19. Light_rxn_1
   2 NADPH [cytosol] + O2 [cytosol] + 14 H+ [cytosol] -> 2 H2O [extracellular] + 2 NADP [cytosol] + 12 H+ [extracellular]

20. all-trans-Octaprenyl diphosphate
   Farnesylfarnesylgeraniol [extracellular] <-> Farnesylfarnesylgeraniol [cytosol]

21. manganese transport in via proton symport, EC 2.A.55.-.-
   Mn2+ [extracellular] + H+ [extracellular] <-> Mn2+ [cytosol] + H+ [cytosol]

22. Chloride/Proton Antiport
   2 Cl- [extracellular] + H+ [extracellular] <-> H+ [cytosol] + 2 Cl- [cytosol]

23. Dipeptide transport (ala-leu)
   L-ala-L-leu [extracellular] <-> L-ala-L-leu [cytosol]

24. Acyl-[acyl-carrier-protein] transporter, mitochondrial
   Acetyl-ACP [extracellular] <-> Acetyl-ACP [cytosol]

25. 5-Methyltetrahydrofolate mitochondrial transport via diffusion
   5-Methyltetrahydrofolate [extracellular] <-> 5-Methyltetrahydrofolate [cytosol]

26. magnesium (Mg+2) transport in/out via proton antiport (periplasm)
   2 H+ [extracellular] + Mg [extracellular] <-> 2 H+ [cytosol] + Mg [cytosol]

27. calcium / sodium antiporter (1:1)
   Ca2+ [extracellular] + Na+ [extracellular] <-> Ca2+ [cytosol] + Na+ [cytosol]

28. Intracellular_FADH2_transport
   FADH2 [extracellular] <-> FADH2 [cytosol]

29. farnesyl diphosphate transport (mitochondrial)
   Farnesyldiphosphate [extracellular] <-> Farnesyldiphosphate [cytosol]

30. Dipeptide transport (ala-his)
   L-ala-L-his [extracellular] <-> L-ala-L-his [cytosol]

31. squalene endoplamic reticular transport
   Supraene [extracellular] <-> Supraene [cytosol]

32. sphinganine 1-phosphate endoplasmic reticular transport
   Sphinganine 1-phosphate [extracellular] <-> Sphinganine 1-phosphate [cytosol]

33. Trithionate Reductase
   Menaquinol 8 [extracellular] + Trithionate [extracellular] <-> Menaquinone 8 [cytosol] + Sulfite [cytosol] + H2S2O3 [cytosol]

34. dAMP transport via diffusion (extracellular to periplasm)
   dAMP [extracellular] <-> dAMP [cytosol]

35. L-cystine transport
   (2R)-2-azaniumyl-4-{[(2R)-2-azaniumyl-2-carboxylatoethyl]sulfanyl}butanoate [extracellular] <-> (2R)-2-azaniumyl-4-{[(2R)-2-azaniumyl-2-carboxylatoethyl]sulfanyl}butanoate [cytosol]

36. Dipeptide transport (ala-gln)
   L-ala-L-gln [extracellular] <-> L-ala-L-gln [cytosol]

37. Mitochondrial thiamine pyrophosphate carrier 1
   TPP [extracellular] <-> TPP [cytosol]

38. UDP-N-acetyl-D-glucosamine transport via diffusion (extracellular to periplasm)
   UDP-N-acetylglucosamine [extracellular] <-> UDP-N-acetylglucosamine [cytosol]

39. Nitrite reductase (Menaquinol-8)
   H+ [extracellular] + Nitrite [extracellular] + 3 Menaquinol 8 [extracellular] -> 2 H2O [cytosol] + NH3 [cytosol] + 3 Menaquinone 8 [cytosol]

40. Trans-Rxnavi-26568.Ce
   O2 [extracellular] <-> O2 [cytosol]

41. Trans-Rxnbwi-115637.Ce.Maizeexp.Asn_Asn
   H+ [extracellular] + L-Asparagine [extracellular] <-> H+ [cytosol] + L-Asparagine [cytosol]

42. Cotransport of L-histidine and H+
   2 H+ [extracellular] + 2 L-Histidine [extracellular] <-> 2 H+ [cytosol] + 2 L-Histidine [cytosol]

43. Trans-Rxnbwi-115637.Ce.Maizeexp.Thr_Thr
   H+ [extracellular] + L-Threonine [extracellular] <-> H+ [cytosol] + L-Threonine [cytosol]

44. Cotransport of L-serine and H+
   2 L-Serine [extracellular] + 2 H+ [extracellular] <-> 2 L-Serine [cytosol] + 2 H+ [cytosol]

45. Cotransport of L-methionine and H+
   2 L-Methionine [extracellular] + 2 H+ [extracellular] <-> 2 L-Methionine [cytosol] + 2 H+ [cytosol]

46. Cotransport of L-leucine and H+
   2 H+ [extracellular] + 2 L-Leucine [extracellular] <-> 2 H+ [cytosol] + 2 L-Leucine [cytosol]

47. -
   L-Glutamate [extracellular] + L-Proline [extracellular] <-> L-Glutamate [cytosol] + L-Proline [cytosol]

48. aspartate-glutamate peroxisomal shuttle
   L-Glutamate [extracellular] + L-Aspartate [extracellular] <-> L-Glutamate [cytosol] + L-Aspartate [cytosol]

49. Cotransport of L-glycine and H+
   2 Glycine [extracellular] + 2 H+ [extracellular] <-> 2 Glycine [cytosol] + 2 H+ [cytosol]

50. Trans-Rxnbwi-115637.Ce.Maizeexp.Trp_Trp, EC 2.A.3.1.-
   L-Tryptophan [extracellular] + H+ [extracellular] <-> L-Tryptophan [cytosol] + H+ [cytosol]

51. Cotransport of L-cysteine and H+
   2 H+ [extracellular] + 2 L-Cysteine [extracellular] <-> 2 H+ [cytosol] + 2 L-Cysteine [cytosol]

52. Cotransport of L-phenylalanine and H+
   2 L-Phenylalanine [extracellular] + 2 H+ [extracellular] <-> 2 L-Phenylalanine [cytosol] + 2 H+ [cytosol]

53. sodium independent glutamine/arginine exchange
   L-Arginine [extracellular] + L-Glutamine [extracellular] <-> L-Arginine [cytosol] + L-Glutamine [cytosol]

54. Cotransport of L-alanine and H+
   2 L-Alanine [extracellular] + 2 H+ [extracellular] <-> 2 L-Alanine [cytosol] + 2 H+ [cytosol]

55. Trans-Rxnbwi-115637.Ce.Maizeexp.Val_Val
   H+ [extracellular] + L-Valine [extracellular] <-> H+ [cytosol] + L-Valine [cytosol]

56. Trans-Rxnbwi-115637.Ce.Maizeexp.Ile_Ile
   H+ [extracellular] + L-Isoleucine [extracellular] <-> H+ [cytosol] + L-Isoleucine [cytosol]

57. Trans-Rxnbwi-115637.Ce.Maizeexp.Tyr_Tyr, EC 2.A.3.1.-
   L-Tyrosine [extracellular] + H+ [extracellular] <-> H+ [cytosol] + L-Tyrosine [cytosol]

58. L-Lysine Transport Out Via Proton Antiport Reversible
   L-Lysine [extracellular] + H+ [extracellular] <-> L-Lysine [cytosol] + H+ [cytosol]

Subsystem: Transport